Butanoate metabolism in Pseudomonas putida KT2440
Subsystem of m9-EX_glc_e:7.44-controlContext_Model (extrevaro/e-merlin), a genome-scale metabolic model of Pseudomonas putida KT2440. It holds 3 reactions and 3 genes.
The model file names no subsystems; reactions are grouped by the subsystem or pathway that their identifiers have in BiGG, VMH, KEGG or MetaCyc, so a group may be only a fragment of its pathway.

1. HCO3 equilibration reaction, EC 4.2.1.1
   CO2 + H2O <-> H+ + Bicarbonate  (cytosol)
   Genes: PP_0100

2. 3-HYDROXYBUTYRATE-DEHYDROGENASE-RXN, EC 1.1.1.30
   (R)-3-Hydroxybutanoate + Nicotinamide adenine dinucleotide <-> Acetoacetate + H+ + Nicotinamide adenine dinucleotide - reduced  (cytosol)
   Genes: PP_3073

3. R R  butanediol dehydrogenase, EC 1.1.1.4
   R R 2 3 Butanediol C4H10O2 + Nicotinamide adenine dinucleotide <-> R Acetoin C4H8O2 + H+ + Nicotinamide adenine dinucleotide - reduced  (cytosol)
   Genes: PP_0552